One subsystem of AGORA2 Lactococcus lactis subsp cremoris MG1363, a genome-scale metabolic model of Lactococcus lactis subsp cremoris MG1363, version 2.01: 21 reactions and 18 genes.
Reactions are grouped by the subsystem they have in other AGORA2 strains.

1. Deoxyribokinase, EC 2.7.1.15
   ATP + 2-deoxy-D-ribose => 2-deoxy-D-ribose 5-phosphate(2-) + ADP + H+  (cytoplasm)
   Genes: LLMG_RS04050

2. 2-Deoxy-D-ribose-5-phosphate acetaldehyde-lyase, EC 4.1.2.4
   2-deoxy-D-ribose 5-phosphate(2-) <=> Acetaldehyde + Glyceraldehyde 3-phosphate  (cytoplasm)
   Genes: LLMG_RS05390

3. 2-dehydro-3-deoxy-D-gluconate-6-phosphate, EC 4.1.2.14
   2-Dehydro-3-deoxy-D-gluconate 6-phosphate <=> Glyceraldehyde 3-phosphate + Pyruvate  (cytoplasm)
   Genes: 416870.9.879_1.peg

4. Transketolase, EC 2.2.1.1
   alpha-D-Ribose 5-phosphate + D-xylulose 5-phosphate(2-) <=> Glyceraldehyde 3-phosphate + Sedoheptulose 7-phosphate  (cytoplasm)
   Genes: 416870.9.883_42.peg

5. Transketolase, EC 2.2.1.1
   D-Erythrose 4-phosphate + D-xylulose 5-phosphate(2-) <=> D-Fructose 6-phosphate + Glyceraldehyde 3-phosphate  (cytoplasm)
   Genes: 416870.9.883_42.peg

6. ATPSedoheptulose 7-phosphate 1-phosphotransferase, EC 2.7.1.11
   ATP + Sedoheptulose 7-phosphate => ADP + H+ + Sedoheptulose 1,7-bisphosphate  (cytoplasm)
   Genes: LLMG_RS05680

7. Sedoheptulose 1,7-bisphosphate D-glyceraldehyde-3-phosphate-lyase, EC 4.1.2.13
   Sedoheptulose 1,7-bisphosphate <=> Dihydroxyacetone phosphate + D-Erythrose 4-phosphate  (cytoplasm)
   Genes: LLMG_RS10835

8. 2-Deoxy-D-Ribose 1-Phosphate 1, 5-Phosphomutase Ec:5.4.2.7
   2-Deoxy-D-ribose 1-phosphate <=> 2-deoxy-D-ribose 5-phosphate(2-)  (cytoplasm)
   Genes: LLMG_RS08060

9. beta-D-Glucose-6-phosphateNADP+ 1-oxoreductase, EC 1.1.1.49
   beta-D-glucose 6-phosphate + NADP+ <=> 6-phospho-D-glucono-1,5-lactone + H+ + NADPH  (cytoplasm)
   Genes: 416870.9.2544_46.peg

10. 6-Phosphogluconolactonase, EC 3.1.1.31
   6-phospho-D-glucono-1,5-lactone + H2O => 6-Phospho-D-gluconate + H+  (cytoplasm)
   Genes: 416870.9.2477_32.peg

11. Phosphogluconate Dehydrogenase, EC 1.1.1.351, 1.1.1.44
   6-Phospho-D-gluconate + NADP+ => CO2 + NADPH + D-ribulose 5-phosphate(2-)  (cytoplasm)
   Genes: 416870.9.2514_18.peg or 416870.9.596_18.peg

12. Ribulose 5-Phosphate 3-Epimerase, EC 5.1.3.1
   D-ribulose 5-phosphate(2-) <=> D-xylulose 5-phosphate(2-)  (cytoplasm)
   Genes: LLMG_RS04875 or LLMG_RS11000

13. Ribose-5-Phosphate Isomerase, EC 5.3.1.6
   alpha-D-Ribose 5-phosphate <=> D-ribulose 5-phosphate(2-)  (cytoplasm)
   Genes: 416870.9.2557_39.peg

14. glucose 6-phosphate dehydrogenase
   D-Glucose 6-phosphate + NADP+ => 6-phospho-D-glucono-1,5-lactone + H+ + NADPH  (cytoplasm)
   Genes: 416870.9.2544_46.peg

15. gluconokinase, EC 2.7.1.12
   ATP + D-gluconate => 6-Phospho-D-gluconate + ADP + H+  (cytoplasm)
   Genes: LLMG_RS12400

16. beta-D-Glucose:NAD+ 1-oxoreductase, EC 1.1.1.47
   beta D-glucose + NAD+ <=> Gluconolactone + H+ + NADH  (cytoplasm)
   Genes: 416870.9.2497_16.peg

17. beta-D-Glucose:NADP+ 1-oxoreductase, EC 1.1.1.47
   beta D-glucose + NADP+ <=> Gluconolactone + H+ + NADPH  (cytoplasm)
   Genes: 416870.9.2497_16.peg

18. Phosphopentomutase, EC 5.4.2.-, 5.4.2.2, 5.4.2.7
   alpha-D-Ribose 1-phosphate <=> alpha-D-Ribose 5-phosphate  (cytoplasm)
   Genes: LLMG_RS08060

19. Phosphoribosylpyrophosphate Synthetase, EC 2.7.6.1
   ATP + alpha-D-Ribose 5-phosphate <=> AMP + H+ + 5-Phospho-alpha-D-ribose 1-diphosphate  (cytoplasm)
   Genes: LLMG_RS08760 or LLMG_RS10225

20. Ribokinase, EC 2.7.1.15
   ATP + D-ribose => ADP + H+ + alpha-D-Ribose 5-phosphate  (cytoplasm)
   Genes: LLMG_RS04050

21. Xylulokinase, EC 2.7.1.17
   ATP + D-xylulose => ADP + H+ + D-xylulose 5-phosphate(2-)  (cytoplasm)

Genes: LLMG_RS04050, LLMG_RS05390, 416870.9.879_1.peg, LLMG_RS10835, 416870.9.2544_46.peg, 416870.9.2514_18.peg, 416870.9.596_18.peg, LLMG_RS12400, 416870.9.2497_16.peg, LLMG_RS05680, 416870.9.2477_32.peg, LLMG_RS08060, LLMG_RS08760, LLMG_RS10225, LLMG_RS04875, LLMG_RS11000, 416870.9.2557_39.peg, 416870.9.883_42.peg

Subsystem: Pentose phosphate pathway